1232444.0 (lanl/friendlyNets): Thiamine metabolism
Organism: Clostridiales bacterium VE202-15
9 reactions and 4 genes.
The model file names no subsystems; reactions are grouped by the subsystem or pathway that their identifiers have in BiGG, VMH, KEGG or MetaCyc, so a group may be only a fragment of its pathway.

1. 2-methyl-4-amino-5-hydroxymethylpyrimidine-diphosphate:4-methyl-5-(2-phosphoethyl)-thiazole 2-methyl-4-aminopyridine-5-methenyltransferase, EC 2.5.1.3
   4-Methyl-5--2-phosphoethyl-thiazole + 4-Amino-2-methyl-5-diphosphomethylpyrimidine → Thiamine phosphate + PPi  (cytosol)
   Genes: MCX7950711.1

2. ATP:thiamin-phosphate phosphotransferase, EC 2.7.4.16
   ATP + H+ + Thiamine phosphate → ADP + TPP  (cytosol)
   Genes: MCX7950628.1

3. thiamin monophosphate phosphohydrolase, EC 3.1.3.-, 3.1.3.100, 3.1.3.2
   H2O + Thiamine phosphate → Thiamin + Phosphate  (cytosol)

4. Thiamin hydrolase, EC 3.5.99.2
   H2O + Thiamin → H+ + Toxopyrimidine + 4-Methyl-5--2-hydroxyethyl-thiazole  (cytosol)

5. ATP:4-amino-5-hydroxymethyl-2-methylpyrimidine 5-phosphotransferase, EC 2.7.1.49
   Toxopyrimidine + ATP → 4-Amino-5-phosphomethyl-2-methylpyrimidine + ADP + H+  (cytosol)
   Genes: MCX7950714.1

6. ATP:4-amino-2-methyl-5-phosphomethylpyrimidine phosphotransferase, EC 2.7.4.7
   ATP + H+ + 4-Amino-5-phosphomethyl-2-methylpyrimidine → ADP + 4-Amino-2-methyl-5-diphosphomethylpyrimidine  (cytosol)
   Genes: MCX7950714.1

7. thiamine-phosphate diphosphorylase, EC 2.5.1.3
   2-(2-Carboxy-4-methylthiazol-5-yl)ethyl phosphate + 2 H+ + 4-Amino-2-methyl-5-diphosphomethylpyrimidine → CO2 + PPi + Thiamine phosphate  (cytosol)
   Genes: MCX7950711.1

8. rxn02485
   Toxopyrimidine → AIR  (cytosol)

9. ATP:4-methyl-5-(2-hydroxyethyl)-thiazole 2-phosphotransferase, EC 2.7.1.50
   4-Methyl-5--2-hydroxyethyl-thiazole + ATP → ADP + H+ + 4-Methyl-5--2-phosphoethyl-thiazole  (cytosol)
   Genes: MCX7950712.1